Porphyrin and chlorophyll metabolism in Gardnerella pickettii 00703Bmash
Subsystem of 698958.3 (emmamglass/bacterialvaginosis_interactions), a genome-scale metabolic model of Gardnerella pickettii 00703Bmash. It holds 8 reactions and 9 genes.
The model file names no subsystems; reactions are grouped by the subsystem or pathway that their identifiers have in BiGG, VMH, KEGG or MetaCyc, so a group may be only a fragment of its pathway.
Gene identifiers with a prefix, such as dor:Desor_2793, appear to be sequence matches in KEGG and can belong to other species.

reaction | equation | compartment | EC | gene rule | PMID
rxn03540_c: adenosylcobyric acid synthase (glutamine-hydrolysing) | Adenosyl cobyrinate diamide + 4 H2O + 4 ATP + 4 L-Glutamine <=> Adenosylcobyric acid + 4 ADP + 4 Phosphate + 4 L-Glutamate + 4 H+ | cytosol | 6.3.5.10 | dor:Desor_2793 | -
rxn07587_c: S-Adenosyl-L-Methionine:Cobalt-Precorrin-5B (C1)-Methyltransferase | Cobalt-precorrin 5B + S-Adenosyl-L-methionine <=> Cobalt-precorrin 6 + S-Adenosyl-homocysteine + H+ | cytosol | 2.1.1.195 | pth:PTH_0951 or fpra:CG447_11805 | -
rxn37661_c: Anaerobic Cobalt Chelatase | Co2+ + Sirohydrochlorin <=> Cobalt-precorrin 2 + 2 H+ | cytosol | 4.99.1.3 | kal:KALB_1452 | -
rxn38136_c: (S)-4-Amino-5-oxopentanoate 4,5-aminomutase | L-Glutamate1-semialdehyde <=> 5-Aminolevulinate | cytosol | 5.4.3.8 | ckp:ckrop_1905 | -
rxn03150_c: alpha-ribazole 5-phosphate phosphatase | alpha-Ribazole 5'-phosphate + H2O => alpha-Ribazole + Phosphate | cytosol | 3.1.3.73 | mau:Micau_4660 | -
rxn32318_c: Coproporphyrinogen-Iii:S-Adenosyl-L-Methionine Oxidoreductase(Decarboxylating) | CoproporphyrinogenIII + 2 S-Adenosyl-L-methionine <=> ProtoporphyrinogenIX + 2 5'-Deoxyadenosine + 2 CO2 + 2 L-Methionine | cytosol | 1.3.98.3, 1.3.99.22 | dfo:Dform_00671 | -
rxn20627_c: Protoporphyrinogen Oxidase | 3 O2 + ProtoporphyrinogenIX <=> 3 H2O2 + Protoporphyrin | cytosol | 1.3.3.4 | - | -
rxn38539_c: Magnesium-protoporphyrin IX chelatase | Mg + Protoporphyrin + H2O + ATP <=> Mg-protoporphyrin IX + ADP + Phosphate + 3 H+ | cytosol | 6.6.1.1 | mka:MK0192 or ssan:NX02_18490 | -